Desulfovibrio desulfuricans G20 SEED model (ModelSEED/ProjectNotebooks): Exchange and demand reactions
Organism: Desulfovibrio desulfuricans
76 reactions.

Boundary reactions, extracellular, both ways: BIOT; Urea; Thiamin; Na+; met-L-ala-L; L-Isoleucine; L-Tyrosine; Choline; Ca2+; Vitamin B12r; H2O; ala-L-glu-L; gly-asp-L; Gly-Cys; Fumarate; Myristic acid; gly-pro-L; L-Lactate; PAN; Sulfate; Succinate; Thyminose; Gly-Phe; D-Ribose; Uracil; Vitamin B12; L-Valine; 2-keto-3-deoxygluconate; Phosphate; Gly-Tyr; Glycerol; NH3; XAN; Fe2+; Mn2+; Gly-Met; Mg; ala-L-Thr-L; ocdca; H+; Zn2+; Gly-Leu; Co2+; Gly-Gln; L-Leucine; L-Proline; Ala-Leu; ARSENOBETAINE; O2; Cu2+; Glycine; Palmitate; Cd2+; Molybdate; Cbl; Hg2+; CO2; L-alanylglycine; Butyro-betaine; K+; Ala-His; crotonobetaine; Spermidine; BET; Glycolate; Cl-; ala-L-asp-L; gly-glu-L; gly-asn-L; fe3; Putrescine; L-Glutamine; Pb; Cys-Gly; Ala-Gln.
Boundary reactions, cytosol, both ways: Biomass.